# Cardiolipin Biosynthesis CL(8:0/12:0/i-13:0/i-14:0) (SMP0227359)

Organism: Homo sapiens
Category: Metabolite Pathway / Metabolic

## Reactions among these elements
1. Dihydroxyacetone phosphate + NADH => Glycerol 3-phosphate + NAD; enzyme: Glycerol-3-phosphate dehydrogenase [NAD(+)], cytoplasmic (GPD1)
2. Octanoyl-CoA + Glycerol 3-phosphate => Coenzyme A + LysoPA(8:0/0:0); enzyme: Glycerol-3-phosphate acyltransferase (GPAM)
3. LysoPA(8:0/0:0) + Lauroyl-CoA => Coenzyme A + PA(8:0/12:0); enzyme: 1-Acyl-sn-glycerol-3-phosphate acyltransferase epsilon

## Proteins
Glycerol-3-phosphate dehydrogenase [NAD(+)], cytoplasmic (GPD1, P21695); 1-Acyl-sn-glycerol-3-phosphate acyltransferase epsilon (AGPAT5, Q9NUQ2); Phosphatidate cytidylyltransferase 2 (CDS2, O95674); CDP-diacylglycerol--glycerol-3-phosphate 3-phosphatidyltransferase, mitochondrial (PGS1, Q32NB8); Phosphatidylglycerophosphatase and protein-tyrosine phosphatase 1 (PTPMT1, Q8WUK0); Cardiolipin synthase (CRLS1, Q9UJA2); Glycerol-3-phosphate acyltransferase

## Genes in the diagram
GPAM

## Metabolites
CDP-DG(i-13:0/i-14:0); Coenzyme A; Cytidine monophosphate; Cytidine triphosphate; Dihydroxyacetone phosphate; Glycerol 3-phosphate; Hydrogen Ion; Lauroyl-CoA; LysoPA(8:0/0:0); NAD; NADH; Octanoyl-CoA; PA(8:0/12:0); PG(16:0/16:0); Phosphate; Pyrophosphate; Water

## Summary
Cardiolipin (CL) is an important component of the inner mitochondrial membrane where it constitutes about 20% of the total lipid composition. It is essential for the optimal function of numerous enzymes that are involved in mitochondrial energy metabolism (Wikipedia). Cardiolipin biosynthesis occurs mainly in the mitochondria, but there also exists an alternative synthesis route for CDP-diacylglycerol that takes place in the endoplasmic reticulum. This second route may supplement this pathway. All membrane-localized enzymes are coloured dark green in the image. First, dihydroxyacetone phosphate (or glycerone phosphate) from glycolysis is used by the cytosolic enzyme glycerol-3-phosphate dehydrogenase [NAD(+)] to synthesize sn-glycerol 3-phosphate. Second, the mitochondrial outer membrane enzyme glycerol-3-phosphate acyltransferase esterifies an acyl-group to the sn-1 position of sn-glycerol 3-phosphate to form 1-acyl-sn-glycerol 3-phosphate (lysophosphatidic acid or LPA). Third, the enzyme 1-acyl-sn-glycerol-3-phosphate acyltransferase converts LPA into phosphatidic acid (PA or 1,2-diacyl-sn-glycerol 3-phosphate) by esterifying an acyl-group to the sn-2 position of the glycerol backbone. PA is then transferred to the inner mitochondrial membrane to continue cardiolipin synthesis. Fourth, magnesium-dependent phosphatidate cytidylyltransferase catalyzes the conversion of PA into CDP-diacylglycerol. Fifth, CDP-diacylglycerol--glycerol-3-phosphate 3-phosphatidyltransferase synthesizes phosphatidylglycerophosphate (PGP). Sixth, phosphatidylglycerophosphatase and protein-tyrosine phosphatase dephosphorylates PGP to form phosphatidylglycerol (PG). Last, cardiolipin synthase catalyzes the synthesis of cardiolipin by transferring a phosphatidyl group from a second CDP-diacylglycerol to PG. It requires a divalent metal cation cofactor.

## References
PMID 16678169, PMID 21173190, PMID 22409430, PMID 16460752, PMID 24549054, PMID 7772607, PMID 14702039, PMID 17974005